# Integrated stress response (ISR) signaling pathway - Dolichospermum sp. DL01
KEGG pathway doc04156
Organism: Dolichospermum sp. DL01 (Prokaryotes > Bacteria > Cyanobacteriota > Dolichospermum)
The steps and any description are KEGG's general ones. This genome's genes are matched to them by orthology.
Only part of this genome's gene assignments is listed here.
Class: Cellular Processes > Cell growth and death

[Genes]
  dnaK (HEQ26_02450): molecular chaperone DnaK [K04043]
  dnaK (HEQ26_02725): molecular chaperone DnaK [K04043]
  groL (HEQ26_03430): chaperonin GroEL [K04077; EC 5.6.1.7]
  groL (HEQ26_21375): chaperonin GroEL [K04077; EC 5.6.1.7]
  htpG (HEQ26_01405): molecular chaperone HtpG [K04079]
